modelSCE_Insulin (edkerk/pcSecYeastSpecies): Transport (part 33 of 50)
Organism: Saccharomyces cerevisiae S288C
9744 reactions and 290 genes.
The model file names no subsystems; reactions are grouped by the subsystem or pathway that their identifiers have in BiGG, VMH, KEGG or MetaCyc, so a group may be only a fragment of its pathway.

reaction | equation | compartment | EC | gene rule | PMID
YLR239C_subunit_export_m: export YLR239C subunit from m | YLR239C_subunit [mitochondrion] -> YLR239C_subunit [cytoplasm] | several | - | - | -
YLR240W_Post_translation_PSTA_sec_BIP_NEFS_complex | 22 H2O [cytoplasm] + 22 ATP [cytoplasm] + YLR240W_translocate_3 [cytoplasm] -> 22 H+ [cytoplasm] + 22 phosphate [cytoplasm] + 22 ADP [cytoplasm] + YLR240W [endoplasmic reticulum] | several | - | - | -
YLR240W_ERADL_sec_Sbh1p_Sss1p_Ssh1p_Cdc48p_Ubx2p_Ufd1p_Npl4p_complex: YLR240W_Survaliancecplx formation of misfoled protein_Yos9p_Hrd1p_Hrd3p | 8 Ubiquitin_for_Transfer [cytoplasm] + YLR240W_misf_G5 [endoplasmic reticulum] -> 8 Ubiquitin [cytoplasm] + YLR240W_misf_G6 [cytoplasm] | several | - | - | -
YLR240W_COPII_ERGL_sec_Sec13p_Sec31p_Sec16p_Sed4p_Sec5p_Sec17p_complex: YLR240W_COPII_common_ERGLA_Sec12p_Sar1p_Sec23p_Sec24p_Erv29p COPII formation | YLR240W_COP_coated [endoplasmic reticulum] -> YLR240W_COP_coated [cytoplasm] | several | - | - | -
YLR240W_COPII_ERGL_sec_Ypt1p_Uso1p_bug1p_Bet3p_Bet5p_Trs20p_Trs23p_Trs31p_Trs33p_complex: YLR240W_COPII_common_ERGLA_Ypt1p_Uso1p_bug1p_Bet3p_Bet5p_Trs20p_Trs23p_Trs31p_Trs33p COPII fusion | H2O [cytoplasm] + GTP [cytoplasm] + YLR240W_COP_coated [cytoplasm] -> H+ [cytoplasm] + phosphate [cytoplasm] + GDP [cytoplasm] + YLR240W [Golgi] | several | - | - | -
YLR242C_Post_translation_PSTA_sec_BIP_NEFS_complex | 8 H2O [cytoplasm] + 8 ATP [cytoplasm] + YLR242C_translocate_3 [cytoplasm] -> 8 H+ [cytoplasm] + 8 phosphate [cytoplasm] + 8 ADP [cytoplasm] + YLR242C [endoplasmic reticulum] | several | - | - | -
YLR242C_ERADM_sec_Sbh1p_Sss1p_Ssh1p_Cdc48p_Ubx2p_Ufd1p_Npl4p_complex: YLR242C M9 ERADM sec Sbh1p Sss1p Ssh1p Cdc48p Ubx2p Ufd1p Npl4p complex | 8 Ubiquitin_for_Transfer [cytoplasm] + YLR242C_M9_misf_G5 [endoplasmic reticulum] -> 8 Ubiquitin [cytoplasm] + YLR242C_M9_misf_G6 [cytoplasm] | several | - | - | -
YLR242C_ERAD7A_sec_Dsk2p_Rad23p_Png1p_Uba1p_complex: YLR242C M9 ERAD sec Dsk2p Rad23p Png1p Uba1p complex | YLR242C_M9_misf_G6 [cytoplasm] -> 2 N-acetyl-alpha-D-glucosamine 1-phosphate [cytoplasm] + 7 D-mannose [endoplasmic reticulum] + YLR242C_misfolding [cytoplasm] | several | - | - | -
YLR242C_COPII_ERGL_sec_Sec13p_Sec31p_Sec16p_Sed4p_Sec5p_Sec17p_complex: YLR242C_M8_COPII_common_ERGLA_Sec12p_Sar1p_Sec23p_Sec24p_Erv29p COPII formation | YLR242C_M8_COP_coated [endoplasmic reticulum] -> YLR242C_M8_COP_coated [cytoplasm] | several | - | - | -
YLR242C_COPII_ERGL_sec_Ypt1p_Uso1p_bug1p_Bet3p_Bet5p_Trs20p_Trs23p_Trs31p_Trs33p_complex: YLR242C_M8_COPII_common_ERGLA_Ypt1p_Uso1p_bug1p_Bet3p_Bet5p_Trs20p_Trs23p_Trs31p_Trs33p COPII fusion | H2O [cytoplasm] + GTP [cytoplasm] + YLR242C_M8_COP_coated [cytoplasm] -> H+ [cytoplasm] + phosphate [cytoplasm] + GDP [cytoplasm] + YLR242C_M8 [Golgi] | several | - | - | -
YLR242C_GLER_COPI_formation_sec_Arf1p_Gea1p_Gea2p_Rer1p_Erd2p_Cop1p_Sec26p_Sec27p_Sec21p_Ret2p_Sec28p_Ret3p_complex: YLR242C M8 GNG G4 mature GLER COPI formation Arf1p Gea1p Gea2p Rer1p Erd2p Cop1p Sec26p Sec27p Sec21p Ret2p Sec28p Ret3p | 2 H2O [cytoplasm] + 2 GTP [cytoplasm] + YLR242C_M8_GNG_G4_mature [Golgi] -> 2 H+ [cytoplasm] + 2 phosphate [cytoplasm] + 2 GDP [cytoplasm] + YLR242C_M8_GNG_G4_mature_COPI_G1 [cytoplasm] | several | - | - | -
YLR242C_GLER_COPI_uncoating_and_fission_sec_Rer1p_Ret2p_Cop1p_Sec27p_Sec21p_Bet1p_complex: YLR242C M8 GNG G4 mature GLER COPI uncoating and fission Rer1p Ret2p Cop1p Sec27p Sec21p Bet1p | YLR242C_M8_GNG_G4_mature_COPI_G1 [cytoplasm] -> YLR242C_mature [endoplasmic reticulum] | several | - | - | -
YLR242C_GLER3_Final_demand: YLR242C_M8_GNG_G4_mature_GLER3_final demand | YLR242C_mature [endoplasmic reticulum] -> YLR242C_folding [endoplasmic reticulum membrane] | several | - | - | -
YLR244C_Post_translation_PSTA_sec_BIP_NEFS_complex | 10 H2O [cytoplasm] + 10 ATP [cytoplasm] + YLR244C_translocate_3 [cytoplasm] -> 10 H+ [cytoplasm] + 10 phosphate [cytoplasm] + 10 ADP [cytoplasm] + YLR244C [endoplasmic reticulum] | several | - | - | -
YLR244C_ERADL_sec_Sbh1p_Sss1p_Ssh1p_Cdc48p_Ubx2p_Ufd1p_Npl4p_complex: YLR244C_Survaliancecplx formation of misfoled protein_Yos9p_Hrd1p_Hrd3p | 8 Ubiquitin_for_Transfer [cytoplasm] + YLR244C_misf_G5 [endoplasmic reticulum] -> 8 Ubiquitin [cytoplasm] + YLR244C_misf_G6 [cytoplasm] | several | - | - | -
YLR244C_COPII_ERGL_sec_Sec13p_Sec31p_Sec16p_Sed4p_Sec5p_Sec17p_complex: YLR244C_COPII_common_ERGLA_Sec12p_Sar1p_Sec23p_Sec24p_Erv29p COPII formation | YLR244C_COP_coated [endoplasmic reticulum] -> YLR244C_COP_coated [cytoplasm] | several | - | - | -
YLR244C_COPII_ERGL_sec_Ypt1p_Uso1p_bug1p_Bet3p_Bet5p_Trs20p_Trs23p_Trs31p_Trs33p_complex: YLR244C_COPII_common_ERGLA_Ypt1p_Uso1p_bug1p_Bet3p_Bet5p_Trs20p_Trs23p_Trs31p_Trs33p COPII fusion | H2O [cytoplasm] + GTP [cytoplasm] + YLR244C_COP_coated [cytoplasm] -> H+ [cytoplasm] + phosphate [cytoplasm] + GDP [cytoplasm] + YLR244C [Golgi] | several | - | - | -
YLR244C_CPYI_sec_Gga1p_Gga2p_Arf1p_Apl4p_Apl2p_Apm1p_Aps1p_Chc1p_Clc1p_Pep12p_Vps45p_Vps5p_Swa2p_complex: YLR244C mature CPYI Gga1p Gga2p Arf1p Apl4p Apl2p Apm1p Aps1p Chc1p Clc1p Pep12p Vps45p Vps5p Swa2p | 4 H2O [cytoplasm] + 4 GTP [cytoplasm] + YLR244C_mature [Golgi] -> 4 H+ [cytoplasm] + 4 phosphate [cytoplasm] + 4 GDP [cytoplasm] + YLR244C_mature_CPY_G1 [vacuole] | several | - | - | -
YLR244C_CPYII_sec_Vps4p_Vps27p_Apl6p_Aps3p_Apm3p_Apl5p_Vam3p_complex: YLR244C mature CPYII Vps4p Vps27p Apl6p Aps3p Apm3p Apl5p Vam3p | H2O [cytoplasm] + ATP [cytoplasm] + YLR244C_mature_CPY_G1 [vacuole] -> H+ [cytoplasm] + phosphate [cytoplasm] + ADP [cytoplasm] + YLR244C_folding [vacuole] | several | - | - | -
r_4156_2_fwd_complex_formation | YLR244C_folding [vacuole] -> r_4156_2_fwd_complex [cytoplasm] | several | - | - | -
r_4156_2_rvs_complex_formation | YLR244C_folding [vacuole] -> r_4156_2_rvs_complex [cytoplasm] | several | - | - | -
YLR245C_importing_n: Importing YLR245C into n | YLR245C_peptide [cytoplasm] -> YLR245C_peptide [nucleus] | several | - | - | -
YLR245C_subunit_export_n: export YLR245C subunit from n | YLR245C_subunit [nucleus] -> YLR245C_subunit [cytoplasm] | several | - | - | -
YLR258W_importing_n: Importing YLR258W into n | YLR258W_peptide [cytoplasm] -> YLR258W_peptide [nucleus] | several | - | - | -
YLR258W_subunit_export_n: export YLR258W subunit from n | YLR258W_subunit [nucleus] -> YLR258W_subunit [cytoplasm] | several | - | - | -
YLR260W_Post_translation_PSTA_sec_BIP_NEFS_complex | 17 H2O [cytoplasm] + 17 ATP [cytoplasm] + YLR260W_translocate_3 [cytoplasm] -> 17 H+ [cytoplasm] + 17 phosphate [cytoplasm] + 17 ADP [cytoplasm] + YLR260W [endoplasmic reticulum] | several | - | - | -
YLR260W_ERADL_sec_Sbh1p_Sss1p_Ssh1p_Cdc48p_Ubx2p_Ufd1p_Npl4p_complex: YLR260W_Survaliancecplx formation of misfoled protein_Yos9p_Hrd1p_Hrd3p | 8 Ubiquitin_for_Transfer [cytoplasm] + YLR260W_misf_G5 [endoplasmic reticulum] -> 8 Ubiquitin [cytoplasm] + YLR260W_misf_G6 [cytoplasm] | several | - | - | -
YLR260W_COPII_ERGL_sec_Sec13p_Sec31p_Sec16p_Sed4p_Sec5p_Sec17p_complex: YLR260W_COPII_common_ERGLA_Sec12p_Sar1p_Sec23p_Sec24p_Erv29p COPII formation | YLR260W_COP_coated [endoplasmic reticulum] -> YLR260W_COP_coated [cytoplasm] | several | - | - | -
YLR260W_COPII_ERGL_sec_Ypt1p_Uso1p_bug1p_Bet3p_Bet5p_Trs20p_Trs23p_Trs31p_Trs33p_complex: YLR260W_COPII_common_ERGLA_Ypt1p_Uso1p_bug1p_Bet3p_Bet5p_Trs20p_Trs23p_Trs31p_Trs33p COPII fusion | H2O [cytoplasm] + GTP [cytoplasm] + YLR260W_COP_coated [cytoplasm] -> H+ [cytoplasm] + phosphate [cytoplasm] + GDP [cytoplasm] + YLR260W [Golgi] | several | - | - | -
YLR260W_transportFromGolgiToOthercompartment: YLR260W mature transportFromGolgiToOthercompartment | YLR260W_mature [Golgi] -> YLR260W_folding [Golgi membrane] | several | - | - | -
r_1006_1_complex_formation | YLR260W_folding [Golgi membrane] -> r_1006_1_complex [cytoplasm] | several | - | - | -
r_1007_1_complex_formation | YLR260W_folding [Golgi membrane] -> r_1007_1_complex [cytoplasm] | several | - | - | -
YLR284C_importing_p: Importing YLR284C into p | YLR284C_peptide [cytoplasm] -> YLR284C_peptide [peroxisome] | several | - | - | -
YLR284C_subunit_export_p: export YLR284C subunit from p | YLR284C_subunit [peroxisome] -> YLR284C_subunit [cytoplasm] | several | - | - | -
YLR286C_co_translation_TC_sec_SPC_complex: YLR286C Signal peptidase | H2O [cytoplasm] + YLR286C_translocate_3 [cytoplasm] -> YLR286C [endoplasmic reticulum] + YLR286C_sp [endoplasmic reticulum] | several | - | - | -
YLR286C_export_sp_to_c: YLR286C_export sp to cytosol | YLR286C_sp [endoplasmic reticulum] -> YLR286C_sp [cytoplasm] | several | - | - | -
YLR286C_ERADL_sec_Sbh1p_Sss1p_Ssh1p_Cdc48p_Ubx2p_Ufd1p_Npl4p_complex: YLR286C_M9_Survaliancecplx formation of misfoled protein_Yos9p_Hrd1p_Hrd3p | 8 Ubiquitin_for_Transfer [cytoplasm] + YLR286C_M9_misf_G5 [endoplasmic reticulum] -> 8 Ubiquitin [cytoplasm] + YLR286C_M9_misf_G6 [cytoplasm] | several | - | - | -
YLR286C_ERAD7A_sec_Dsk2p_Rad23p_Png1p_Uba1p_complex: YLR286C M9 ERAD sec Dsk2p Rad23p Png1p Uba1p complex | YLR286C_M9_misf_G6 [cytoplasm] -> 2 N-acetyl-alpha-D-glucosamine 1-phosphate [cytoplasm] + 7 D-mannose [endoplasmic reticulum] + YLR286C_misfolding [cytoplasm] | several | - | - | -
YLR286C_COPII_ERGL_sec_Sec13p_Sec31p_Sec16p_Sed4p_Sec5p_Sec17p_complex: YLR286C_M8_COPII_common_ERGLA_Sec12p_Sar1p_Sec23p_Sec24p_Erv29p COPII formation | YLR286C_M8_COP_coated [endoplasmic reticulum] -> YLR286C_M8_COP_coated [cytoplasm] | several | - | - | -
YLR286C_COPII_ERGL_sec_Ypt1p_Uso1p_bug1p_Bet3p_Bet5p_Trs20p_Trs23p_Trs31p_Trs33p_complex: YLR286C_M8_COPII_common_ERGLA_Ypt1p_Uso1p_bug1p_Bet3p_Bet5p_Trs20p_Trs23p_Trs31p_Trs33p COPII fusion | H2O [cytoplasm] + GTP [cytoplasm] + YLR286C_M8_COP_coated [cytoplasm] -> H+ [cytoplasm] + phosphate [cytoplasm] + GDP [cytoplasm] + YLR286C_M8 [Golgi] | several | - | - | -
YLR286C_HDSVI_sec_Arf1p_Pep12p_Swa2p_Chc1p_Clc1p_Apl4p_Apl2p_Apm1p_Aps1p_complex: YLR286C M8 GNG G4 mature HDSVI Arf1p Pep12p Swa2p Chc1p Clc1p Apl4p Apl2p Apm1p Aps1p | H2O [cytoplasm] + GTP [cytoplasm] + YLR286C_M8_GNG_G4_mature [Golgi] -> H+ [cytoplasm] + phosphate [cytoplasm] + GDP [cytoplasm] + YLR286C_M8_GNG_G4_mature [cell envelope] | several | - | - | -
YLR286C_HDSVII_sec_Vps1p_Chc1p_Clc1p_complex: YLR286C M8 GNG G4 mature HDSVII Vps1p Chc1p Clc1p | H2O [cytoplasm] + GTP [cytoplasm] + YLR286C_M8_GNG_G4_mature [cell envelope] -> H+ [cytoplasm] + phosphate [cytoplasm] + GDP [cytoplasm] + YLR286C_folding [extracellular] | several | - | - | -
r_4331_2_fwd_complex_formation | YLR286C_folding [extracellular] -> r_4331_2_fwd_complex [cytoplasm] | several | - | - | -
r_4331_2_rvs_complex_formation | YLR286C_folding [extracellular] -> r_4331_2_rvs_complex [cytoplasm] | several | - | - | -
YLR295C_importing_m: Importing YLR295C into m | YLR295C_peptide [cytoplasm] -> YLR295C_peptide [mitochondrion] | several | - | - | -
YLR295C_subunit_export_m: export YLR295C subunit from m | YLR295C_subunit [mitochondrion] -> YLR295C_subunit [cytoplasm] | several | - | - | -
YLR299W_co_translation_TC_sec_SPC_complex: YLR299W Signal peptidase | H2O [cytoplasm] + YLR299W_translocate_3 [cytoplasm] -> YLR299W [endoplasmic reticulum] + YLR299W_sp [endoplasmic reticulum] | several | - | - | -
YLR299W_export_sp_to_c: YLR299W_export sp to cytosol | YLR299W_sp [endoplasmic reticulum] -> YLR299W_sp [cytoplasm] | several | - | - | -
YLR299W_ERADL_sec_Sbh1p_Sss1p_Ssh1p_Cdc48p_Ubx2p_Ufd1p_Npl4p_complex: YLR299W_M9_Survaliancecplx formation of misfoled protein_Yos9p_Hrd1p_Hrd3p | 8 Ubiquitin_for_Transfer [cytoplasm] + YLR299W_M9_misf_G5 [endoplasmic reticulum] -> 8 Ubiquitin [cytoplasm] + YLR299W_M9_misf_G6 [cytoplasm] | several | - | - | -
YLR299W_ERAD7A_sec_Dsk2p_Rad23p_Png1p_Uba1p_complex: YLR299W M9 ERAD sec Dsk2p Rad23p Png1p Uba1p complex | YLR299W_M9_misf_G6 [cytoplasm] -> 12 N-acetyl-alpha-D-glucosamine 1-phosphate [cytoplasm] + 42 D-mannose [endoplasmic reticulum] + YLR299W_misfolding [cytoplasm] | several | - | - | -
YLR299W_COPII_ERGL_sec_Sec13p_Sec31p_Sec16p_Sed4p_Sec5p_Sec17p_complex: YLR299W_M8_COPII_common_ERGLA_Sec12p_Sar1p_Sec23p_Sec24p_Erv29p COPII formation | YLR299W_M8_COP_coated [endoplasmic reticulum] -> YLR299W_M8_COP_coated [cytoplasm] | several | - | - | -
YLR299W_COPII_ERGL_sec_Ypt1p_Uso1p_bug1p_Bet3p_Bet5p_Trs20p_Trs23p_Trs31p_Trs33p_complex: YLR299W_M8_COPII_common_ERGLA_Ypt1p_Uso1p_bug1p_Bet3p_Bet5p_Trs20p_Trs23p_Trs31p_Trs33p COPII fusion | H2O [cytoplasm] + GTP [cytoplasm] + YLR299W_M8_COP_coated [cytoplasm] -> H+ [cytoplasm] + phosphate [cytoplasm] + GDP [cytoplasm] + YLR299W_M8 [Golgi] | several | - | - | -
YLR299W_ALPtransport_sec_Apl6p_Aps3p_Apm3p_Apl5p_Vam3p_Clc1p_Chc1p_Arf1p_Swa2p_Vps1p_complex: YLR299W_M8_GNG_G4_mature_Direct vacuol transit pathway_Apl6p_Aps3p_Apm3p_Apl5p_Vam3p_Clc1p_Chc1p_Arf1p_Swa2p_Vps1p | 4 H2O [cytoplasm] + 4 GTP [cytoplasm] + YLR299W_M8_GNG_G4_mature [Golgi] -> 4 H+ [cytoplasm] + 4 phosphate [cytoplasm] + 4 GDP [cytoplasm] + YLR299W_folding [vacuolar membrane] | several | - | - | -
r_0457_complex_formation | YLR299W_folding [vacuolar membrane] -> r_0457_complex [cytoplasm] | several | - | - | -
YLR300W_co_translation_TC_sec_SPC_complex: YLR300W Signal peptidase | H2O [cytoplasm] + YLR300W_translocate_3 [cytoplasm] -> YLR300W [endoplasmic reticulum] + YLR300W_sp [endoplasmic reticulum] | several | - | - | -
YLR300W_export_sp_to_c: YLR300W_export sp to cytosol | YLR300W_sp [endoplasmic reticulum] -> YLR300W_sp [cytoplasm] | several | - | - | -
YLR300W_ERADL_sec_Sbh1p_Sss1p_Ssh1p_Cdc48p_Ubx2p_Ufd1p_Npl4p_complex: YLR300W_M9_Survaliancecplx formation of misfoled protein_Yos9p_Hrd1p_Hrd3p | 8 Ubiquitin_for_Transfer [cytoplasm] + YLR300W_M9_misf_G5 [endoplasmic reticulum] -> 8 Ubiquitin [cytoplasm] + YLR300W_M9_misf_G6 [cytoplasm] | several | - | - | -
YLR300W_ERAD7A_sec_Dsk2p_Rad23p_Png1p_Uba1p_complex: YLR300W M9 ERAD sec Dsk2p Rad23p Png1p Uba1p complex | YLR300W_M9_misf_G6 [cytoplasm] -> 4 N-acetyl-alpha-D-glucosamine 1-phosphate [cytoplasm] + 14 D-mannose [endoplasmic reticulum] + YLR300W_misfolding [cytoplasm] | several | - | - | -
YLR300W_COPII_ERGL_sec_Sec13p_Sec31p_Sec16p_Sed4p_Sec5p_Sec17p_complex: YLR300W_M8_COPII_common_ERGLA_Sec12p_Sar1p_Sec23p_Sec24p_Erv29p COPII formation | YLR300W_M8_COP_coated [endoplasmic reticulum] -> YLR300W_M8_COP_coated [cytoplasm] | several | - | - | -
YLR300W_COPII_ERGL_sec_Ypt1p_Uso1p_bug1p_Bet3p_Bet5p_Trs20p_Trs23p_Trs31p_Trs33p_complex: YLR300W_M8_COPII_common_ERGLA_Ypt1p_Uso1p_bug1p_Bet3p_Bet5p_Trs20p_Trs23p_Trs31p_Trs33p COPII fusion | H2O [cytoplasm] + GTP [cytoplasm] + YLR300W_M8_COP_coated [cytoplasm] -> H+ [cytoplasm] + phosphate [cytoplasm] + GDP [cytoplasm] + YLR300W_M8 [Golgi] | several | - | - | -
YLR300W_HDSVI_sec_Arf1p_Pep12p_Swa2p_Chc1p_Clc1p_Apl4p_Apl2p_Apm1p_Aps1p_complex: YLR300W M8 GNG G4 mature HDSVI Arf1p Pep12p Swa2p Chc1p Clc1p Apl4p Apl2p Apm1p Aps1p | H2O [cytoplasm] + GTP [cytoplasm] + YLR300W_M8_GNG_G4_mature [Golgi] -> H+ [cytoplasm] + phosphate [cytoplasm] + GDP [cytoplasm] + YLR300W_M8_GNG_G4_mature [cell envelope] | several | - | - | -
YLR300W_HDSVII_sec_Vps1p_Chc1p_Clc1p_complex: YLR300W M8 GNG G4 mature HDSVII Vps1p Chc1p Clc1p | H2O [cytoplasm] + GTP [cytoplasm] + YLR300W_M8_GNG_G4_mature [cell envelope] -> H+ [cytoplasm] + phosphate [cytoplasm] + GDP [cytoplasm] + YLR300W_folding [extracellular] | several | - | - | -
r_0370_3_complex_formation | YLR300W_folding [extracellular] -> r_0370_3_complex [cytoplasm] | several | - | - | -
YLR305C_Post_translation_PSTA_sec_BIP_NEFS_complex | 48 H2O [cytoplasm] + 48 ATP [cytoplasm] + YLR305C_translocate_3 [cytoplasm] -> 48 H+ [cytoplasm] + 48 phosphate [cytoplasm] + 48 ADP [cytoplasm] + YLR305C [endoplasmic reticulum] | several | - | - | -
YLR305C_ERADL_sec_Sbh1p_Sss1p_Ssh1p_Cdc48p_Ubx2p_Ufd1p_Npl4p_complex: YLR305C_Survaliancecplx formation of misfoled protein_Yos9p_Hrd1p_Hrd3p | 8 Ubiquitin_for_Transfer [cytoplasm] + YLR305C_misf_G5 [endoplasmic reticulum] -> 8 Ubiquitin [cytoplasm] + YLR305C_misf_G6 [cytoplasm] | several | - | - | -
YLR305C_COPII_ERGL_sec_Sec13p_Sec31p_Sec16p_Sed4p_Sec5p_Sec17p_complex: YLR305C_COPII_common_ERGLA_Sec12p_Sar1p_Sec23p_Sec24p_Erv29p COPII formation | YLR305C_COP_coated [endoplasmic reticulum] -> YLR305C_COP_coated [cytoplasm] | several | - | - | -
YLR305C_COPII_ERGL_sec_Ypt1p_Uso1p_bug1p_Bet3p_Bet5p_Trs20p_Trs23p_Trs31p_Trs33p_complex: YLR305C_COPII_common_ERGLA_Ypt1p_Uso1p_bug1p_Bet3p_Bet5p_Trs20p_Trs23p_Trs31p_Trs33p COPII fusion | H2O [cytoplasm] + GTP [cytoplasm] + YLR305C_COP_coated [cytoplasm] -> H+ [cytoplasm] + phosphate [cytoplasm] + GDP [cytoplasm] + YLR305C [Golgi] | several | - | - | -
YLR305C_LDSV_sec_Arf1p_Sec3p_Sec5p_Sec6p_Sec8p_Sec10p_Sec15p_Exo70p_Exo84p_Sec4p_Chc1p_Clc1p_complex: YLR305C mature LDSV Arf1p Sec3p Sec5p Sec6p Sec8p Sec10p Sec15p Exo70p Exo84p Sec4p Chc1p Clc1p | H2O [cytoplasm] + GTP [cytoplasm] + YLR305C_mature [Golgi] -> H+ [cytoplasm] + phosphate [cytoplasm] + GDP [cytoplasm] + YLR305C_folding [cell envelope] | several | - | - | -
r_2820_2_complex_formation | YLR305C_folding [cell envelope] -> r_2820_2_complex [cytoplasm] | several | - | - | -
r_2821_2_complex_formation | YLR305C_folding [cell envelope] -> r_2821_2_complex [cytoplasm] | several | - | - | -
r_2822_2_complex_formation | YLR305C_folding [cell envelope] -> r_2822_2_complex [cytoplasm] | several | - | - | -
r_2823_2_complex_formation | YLR305C_folding [cell envelope] -> r_2823_2_complex [cytoplasm] | several | - | - | -
r_2824_2_complex_formation | YLR305C_folding [cell envelope] -> r_2824_2_complex [cytoplasm] | several | - | - | -
r_2825_2_complex_formation | YLR305C_folding [cell envelope] -> r_2825_2_complex [cytoplasm] | several | - | - | -
r_2826_2_complex_formation | YLR305C_folding [cell envelope] -> r_2826_2_complex [cytoplasm] | several | - | - | -
r_2827_2_complex_formation | YLR305C_folding [cell envelope] -> r_2827_2_complex [cytoplasm] | several | - | - | -
YLR307W_co_translation_TC_sec_SPC_complex: YLR307W Signal peptidase | H2O [cytoplasm] + YLR307W_translocate_3 [cytoplasm] -> YLR307W [endoplasmic reticulum] + YLR307W_sp [endoplasmic reticulum] | several | - | - | -
YLR307W_export_sp_to_c: YLR307W_export sp to cytosol | YLR307W_sp [endoplasmic reticulum] -> YLR307W_sp [cytoplasm] | several | - | - | -
YLR307W_ERADL_sec_Sbh1p_Sss1p_Ssh1p_Cdc48p_Ubx2p_Ufd1p_Npl4p_complex: YLR307W_M9_Survaliancecplx formation of misfoled protein_Yos9p_Hrd1p_Hrd3p | 8 Ubiquitin_for_Transfer [cytoplasm] + YLR307W_M9_misf_G5 [endoplasmic reticulum] -> 8 Ubiquitin [cytoplasm] + YLR307W_M9_misf_G6 [cytoplasm] | several | - | - | -
YLR307W_ERAD7A_sec_Dsk2p_Rad23p_Png1p_Uba1p_complex: YLR307W M9 ERAD sec Dsk2p Rad23p Png1p Uba1p complex | YLR307W_M9_misf_G6 [cytoplasm] -> 8 N-acetyl-alpha-D-glucosamine 1-phosphate [cytoplasm] + 28 D-mannose [endoplasmic reticulum] + YLR307W_misfolding [cytoplasm] | several | - | - | -
YLR307W_COPII_ERGL_sec_Sec13p_Sec31p_Sec16p_Sed4p_Sec5p_Sec17p_complex: YLR307W_M8_COPII_common_ERGLA_Sec12p_Sar1p_Sec23p_Sec24p_Erv29p COPII formation | YLR307W_M8_COP_coated [endoplasmic reticulum] -> YLR307W_M8_COP_coated [cytoplasm] | several | - | - | -
YLR307W_COPII_ERGL_sec_Ypt1p_Uso1p_bug1p_Bet3p_Bet5p_Trs20p_Trs23p_Trs31p_Trs33p_complex: YLR307W_M8_COPII_common_ERGLA_Ypt1p_Uso1p_bug1p_Bet3p_Bet5p_Trs20p_Trs23p_Trs31p_Trs33p COPII fusion | H2O [cytoplasm] + GTP [cytoplasm] + YLR307W_M8_COP_coated [cytoplasm] -> H+ [cytoplasm] + phosphate [cytoplasm] + GDP [cytoplasm] + YLR307W_M8 [Golgi] | several | - | - | -
YLR307W_transportFromGolgiToOthercompartment: YLR307W M8 GNG G4 mature transportFromGolgiToOthercompartment | YLR307W_M8_GNG_G4_mature [Golgi] -> YLR307W_folding [cytoplasm] | several | - | - | -
YLR308W_co_translation_TC_sec_SPC_complex: YLR308W Signal peptidase | H2O [cytoplasm] + YLR308W_translocate_3 [cytoplasm] -> YLR308W [endoplasmic reticulum] + YLR308W_sp [endoplasmic reticulum] | several | - | - | -
YLR308W_export_sp_to_c: YLR308W_export sp to cytosol | YLR308W_sp [endoplasmic reticulum] -> YLR308W_sp [cytoplasm] | several | - | - | -
YLR308W_ERADL_sec_Sbh1p_Sss1p_Ssh1p_Cdc48p_Ubx2p_Ufd1p_Npl4p_complex: YLR308W_M9_Survaliancecplx formation of misfoled protein_Yos9p_Hrd1p_Hrd3p | 8 Ubiquitin_for_Transfer [cytoplasm] + YLR308W_M9_misf_G5 [endoplasmic reticulum] -> 8 Ubiquitin [cytoplasm] + YLR308W_M9_misf_G6 [cytoplasm] | several | - | - | -
YLR308W_ERAD7A_sec_Dsk2p_Rad23p_Png1p_Uba1p_complex: YLR308W M9 ERAD sec Dsk2p Rad23p Png1p Uba1p complex | YLR308W_M9_misf_G6 [cytoplasm] -> 10 N-acetyl-alpha-D-glucosamine 1-phosphate [cytoplasm] + 35 D-mannose [endoplasmic reticulum] + YLR308W_misfolding [cytoplasm] | several | - | - | -
YLR308W_COPII_ERGL_sec_Sec13p_Sec31p_Sec16p_Sed4p_Sec5p_Sec17p_complex: YLR308W_M8_COPII_common_ERGLA_Sec12p_Sar1p_Sec23p_Sec24p_Erv29p COPII formation | YLR308W_M8_COP_coated [endoplasmic reticulum] -> YLR308W_M8_COP_coated [cytoplasm] | several | - | - | -
YLR308W_COPII_ERGL_sec_Ypt1p_Uso1p_bug1p_Bet3p_Bet5p_Trs20p_Trs23p_Trs31p_Trs33p_complex: YLR308W_M8_COPII_common_ERGLA_Ypt1p_Uso1p_bug1p_Bet3p_Bet5p_Trs20p_Trs23p_Trs31p_Trs33p COPII fusion | H2O [cytoplasm] + GTP [cytoplasm] + YLR308W_M8_COP_coated [cytoplasm] -> H+ [cytoplasm] + phosphate [cytoplasm] + GDP [cytoplasm] + YLR308W_M8 [Golgi] | several | - | - | -
YLR308W_transportFromGolgiToOthercompartment: YLR308W M8 GNG G4 mature transportFromGolgiToOthercompartment | YLR308W_M8_GNG_G4_mature [Golgi] -> YLR308W_folding [cytoplasm] | several | - | - | -
YLR328W_importing_n: Importing YLR328W into n | YLR328W_peptide [cytoplasm] -> YLR328W_peptide [nucleus] | several | - | - | -
YLR328W_subunit_export_n: export YLR328W subunit from n | YLR328W_subunit [nucleus] -> YLR328W_subunit [cytoplasm] | several | - | - | -
YLR342W_importing_m: Importing YLR342W into m | YLR342W_peptide [cytoplasm] -> YLR342W_peptide [mitochondrion] | several | - | - | -
YLR342W_subunit_export_m: export YLR342W subunit from m | YLR342W_subunit [mitochondrion] -> YLR342W_subunit [cytoplasm] | several | - | - | -
YLR348C_importing_m: Importing YLR348C into m | YLR348C_peptide [cytoplasm] -> YLR348C_peptide [mitochondrion] | several | - | - | -
YLR348C_subunit_export_m: export YLR348C subunit from m | YLR348C_subunit [mitochondrion] -> YLR348C_subunit [cytoplasm] | several | - | - | -
YLR354C_importing_n: Importing YLR354C into n | YLR354C_peptide [cytoplasm] -> YLR354C_peptide [nucleus] | several | - | - | -
YLR354C_subunit_export_n: export YLR354C subunit from n | YLR354C_subunit [nucleus] -> YLR354C_subunit [cytoplasm] | several | - | - | -
YLR355C_importing_m: Importing YLR355C into m | YLR355C_peptide [cytoplasm] -> YLR355C_peptide [mitochondrion] | several | - | - | -
YLR355C_subunit_export_m: export YLR355C subunit from m | YLR355C_subunit [mitochondrion] -> YLR355C_subunit [cytoplasm] | several | - | - | -
YLR372W_Post_translation_PSTA_sec_BIP_NEFS_complex | 9 H2O [cytoplasm] + 9 ATP [cytoplasm] + YLR372W_translocate_3 [cytoplasm] -> 9 H+ [cytoplasm] + 9 phosphate [cytoplasm] + 9 ADP [cytoplasm] + YLR372W [endoplasmic reticulum] | several | - | - | -
YLR372W_ERADM_sec_Sbh1p_Sss1p_Ssh1p_Cdc48p_Ubx2p_Ufd1p_Npl4p_complex | 8 Ubiquitin_for_Transfer [cytoplasm] + YLR372W_misf_G5 [endoplasmic reticulum] -> 8 Ubiquitin [cytoplasm] + YLR372W_misf_G6 [cytoplasm] | several | - | - | -
YLR372W_COPII_ERGL_sec_Sec13p_Sec31p_Sec16p_Sed4p_Sec5p_Sec17p_complex: YLR372W_COPII_common_ERGLA_Sec12p_Sar1p_Sec23p_Sec24p_Erv29p COPII formation | YLR372W_COP_coated [endoplasmic reticulum] -> YLR372W_COP_coated [cytoplasm] | several | - | - | -
YLR372W_COPII_ERGL_sec_Ypt1p_Uso1p_bug1p_Bet3p_Bet5p_Trs20p_Trs23p_Trs31p_Trs33p_complex: YLR372W_COPII_common_ERGLA_Ypt1p_Uso1p_bug1p_Bet3p_Bet5p_Trs20p_Trs23p_Trs31p_Trs33p COPII fusion | H2O [cytoplasm] + GTP [cytoplasm] + YLR372W_COP_coated [cytoplasm] -> H+ [cytoplasm] + phosphate [cytoplasm] + GDP [cytoplasm] + YLR372W [Golgi] | several | - | - | -
YLR372W_GLER_COPI_formation_sec_Arf1p_Gea1p_Gea2p_Rer1p_Erd2p_Cop1p_Sec26p_Sec27p_Sec21p_Ret2p_Sec28p_Ret3p_complex: YLR372W mature GLER COPI formation Arf1p Gea1p Gea2p Rer1p Erd2p Cop1p Sec26p Sec27p Sec21p Ret2p Sec28p Ret3p | 2 H2O [cytoplasm] + 2 GTP [cytoplasm] + YLR372W_mature [Golgi] -> 2 H+ [cytoplasm] + 2 phosphate [cytoplasm] + 2 GDP [cytoplasm] + YLR372W_mature_COPI_G1 [cytoplasm] | several | - | - | -
YLR372W_GLER_COPI_uncoating_and_fission_sec_Rer1p_Ret2p_Cop1p_Sec27p_Sec21p_Bet1p_complex: YLR372W mature GLER COPI uncoating and fission Rer1p Ret2p Cop1p Sec27p Sec21p Bet1p | YLR372W_mature_COPI_G1 [cytoplasm] -> YLR372W_mature [endoplasmic reticulum] | several | - | - | -
YLR382C_importing_m: Importing YLR382C into m | YLR382C_peptide [cytoplasm] -> YLR382C_peptide [mitochondrion] | several | - | - | -
YLR382C_subunit_export_m: export YLR382C subunit from m | YLR382C_subunit [mitochondrion] -> YLR382C_subunit [cytoplasm] | several | - | - | -
YLR386W_Post_translation_PSTA_sec_BIP_NEFS_complex | 22 H2O [cytoplasm] + 22 ATP [cytoplasm] + YLR386W_translocate_3 [cytoplasm] -> 22 H+ [cytoplasm] + 22 phosphate [cytoplasm] + 22 ADP [cytoplasm] + YLR386W [endoplasmic reticulum] | several | - | - | -
YLR386W_ERADL_sec_Sbh1p_Sss1p_Ssh1p_Cdc48p_Ubx2p_Ufd1p_Npl4p_complex: YLR386W_Survaliancecplx formation of misfoled protein_Yos9p_Hrd1p_Hrd3p | 8 Ubiquitin_for_Transfer [cytoplasm] + YLR386W_misf_G5 [endoplasmic reticulum] -> 8 Ubiquitin [cytoplasm] + YLR386W_misf_G6 [cytoplasm] | several | - | - | -
YLR386W_COPII_ERGL_sec_Sec13p_Sec31p_Sec16p_Sed4p_Sec5p_Sec17p_complex: YLR386W_COPII_common_ERGLA_Sec12p_Sar1p_Sec23p_Sec24p_Erv29p COPII formation | YLR386W_COP_coated [endoplasmic reticulum] -> YLR386W_COP_coated [cytoplasm] | several | - | - | -
YLR386W_COPII_ERGL_sec_Ypt1p_Uso1p_bug1p_Bet3p_Bet5p_Trs20p_Trs23p_Trs31p_Trs33p_complex: YLR386W_COPII_common_ERGLA_Ypt1p_Uso1p_bug1p_Bet3p_Bet5p_Trs20p_Trs23p_Trs31p_Trs33p COPII fusion | H2O [cytoplasm] + GTP [cytoplasm] + YLR386W_COP_coated [cytoplasm] -> H+ [cytoplasm] + phosphate [cytoplasm] + GDP [cytoplasm] + YLR386W [Golgi] | several | - | - | -
YLR386W_ALPtransport_sec_Apl6p_Aps3p_Apm3p_Apl5p_Vam3p_Clc1p_Chc1p_Arf1p_Swa2p_Vps1p_complex: YLR386W_mature_Direct vacuol transit pathway_Apl6p_Aps3p_Apm3p_Apl5p_Vam3p_Clc1p_Chc1p_Arf1p_Swa2p_Vps1p | 4 H2O [cytoplasm] + 4 GTP [cytoplasm] + YLR386W_mature [Golgi] -> 4 H+ [cytoplasm] + 4 phosphate [cytoplasm] + 4 GDP [cytoplasm] + YLR386W_folding [vacuolar membrane] | several | - | - | -
r_3216_complex_formation | YLR386W_folding [vacuolar membrane] + YNL325C_folding [vacuolar membrane] -> r_3216_complex [cytoplasm] | several | - | - | -
r_3217_complex_formation | YLR386W_folding [vacuolar membrane] + YNL325C_folding [vacuolar membrane] -> r_3217_complex [cytoplasm] | several | - | - | -
r_3218_complex_formation | YLR386W_folding [vacuolar membrane] + YNL325C_folding [vacuolar membrane] -> r_3218_complex [cytoplasm] | several | - | - | -
r_3219_complex_formation | YLR386W_folding [vacuolar membrane] + YNL325C_folding [vacuolar membrane] -> r_3219_complex [cytoplasm] | several | - | - | -
r_3220_complex_formation | YLR386W_folding [vacuolar membrane] + YNL325C_folding [vacuolar membrane] -> r_3220_complex [cytoplasm] | several | - | - | -
r_3221_complex_formation | YLR386W_folding [vacuolar membrane] + YNL325C_folding [vacuolar membrane] -> r_3221_complex [cytoplasm] | several | - | - | -
r_3222_complex_formation | YLR386W_folding [vacuolar membrane] + YNL325C_folding [vacuolar membrane] -> r_3222_complex [cytoplasm] | several | - | - | -
r_3223_complex_formation | YLR386W_folding [vacuolar membrane] + YNL325C_folding [vacuolar membrane] -> r_3223_complex [cytoplasm] | several | - | - | -
YLR393W_importing_m: Importing YLR393W into m | YLR393W_peptide [cytoplasm] -> YLR393W_peptide [mitochondrion] | several | - | - | -
YLR393W_subunit_export_m: export YLR393W subunit from m | YLR393W_subunit [mitochondrion] -> YLR393W_subunit [cytoplasm] | several | - | - | -
YLR395C_importing_m: Importing YLR395C into m | YLR395C_peptide [cytoplasm] -> YLR395C_peptide [mitochondrion] | several | - | - | -
YLR395C_subunit_export_m: export YLR395C subunit from m | YLR395C_subunit [mitochondrion] -> YLR395C_subunit [cytoplasm] | several | - | - | -
YLR420W_importing_n: Importing YLR420W into n | YLR420W_peptide [cytoplasm] -> YLR420W_peptide [nucleus] | several | - | - | -
YLR420W_subunit_export_n: export YLR420W subunit from n | YLR420W_subunit [nucleus] -> YLR420W_subunit [cytoplasm] | several | - | - | -
YLR447C_Post_translation_PSTA_sec_BIP_NEFS_complex | 9 H2O [cytoplasm] + 9 ATP [cytoplasm] + YLR447C_translocate_3 [cytoplasm] -> 9 H+ [cytoplasm] + 9 phosphate [cytoplasm] + 9 ADP [cytoplasm] + YLR447C [endoplasmic reticulum] | several | - | - | -
YLR447C_ERADL_sec_Sbh1p_Sss1p_Ssh1p_Cdc48p_Ubx2p_Ufd1p_Npl4p_complex: YLR447C_Survaliancecplx formation of misfoled protein_Yos9p_Hrd1p_Hrd3p | 8 Ubiquitin_for_Transfer [cytoplasm] + YLR447C_misf_G5 [endoplasmic reticulum] -> 8 Ubiquitin [cytoplasm] + YLR447C_misf_G6 [cytoplasm] | several | - | - | -
YLR447C_COPII_ERGL_sec_Sec13p_Sec31p_Sec16p_Sed4p_Sec5p_Sec17p_complex: YLR447C_COPII_common_ERGLA_Sec12p_Sar1p_Sec23p_Sec24p_Erv29p COPII formation | YLR447C_COP_coated [endoplasmic reticulum] -> YLR447C_COP_coated [cytoplasm] | several | - | - | -
YLR447C_COPII_ERGL_sec_Ypt1p_Uso1p_bug1p_Bet3p_Bet5p_Trs20p_Trs23p_Trs31p_Trs33p_complex: YLR447C_COPII_common_ERGLA_Ypt1p_Uso1p_bug1p_Bet3p_Bet5p_Trs20p_Trs23p_Trs31p_Trs33p COPII fusion | H2O [cytoplasm] + GTP [cytoplasm] + YLR447C_COP_coated [cytoplasm] -> H+ [cytoplasm] + phosphate [cytoplasm] + GDP [cytoplasm] + YLR447C [Golgi] | several | - | - | -
YLR447C_ALPtransport_sec_Apl6p_Aps3p_Apm3p_Apl5p_Vam3p_Clc1p_Chc1p_Arf1p_Swa2p_Vps1p_complex: YLR447C_mature_Direct vacuol transit pathway_Apl6p_Aps3p_Apm3p_Apl5p_Vam3p_Clc1p_Chc1p_Arf1p_Swa2p_Vps1p | 4 H2O [cytoplasm] + 4 GTP [cytoplasm] + YLR447C_mature [Golgi] -> 4 H+ [cytoplasm] + 4 phosphate [cytoplasm] + 4 GDP [cytoplasm] + YLR447C_folding [vacuolar membrane] | several | - | - | -
YLR450W_co_translation_TC_sec_SPC_complex: YLR450W Signal peptidase | H2O [cytoplasm] + YLR450W_translocate_3 [cytoplasm] -> YLR450W [endoplasmic reticulum] + YLR450W_sp [endoplasmic reticulum] | several | - | - | -
YLR450W_export_sp_to_c: YLR450W_export sp to cytosol | YLR450W_sp [endoplasmic reticulum] -> YLR450W_sp [cytoplasm] | several | - | - | -
YLR450W_ERADM_sec_Sbh1p_Sss1p_Ssh1p_Cdc48p_Ubx2p_Ufd1p_Npl4p_complex: YLR450W M9 ERADM sec Sbh1p Sss1p Ssh1p Cdc48p Ubx2p Ufd1p Npl4p complex | 8 Ubiquitin_for_Transfer [cytoplasm] + YLR450W_M9_misf_G5 [endoplasmic reticulum] -> 8 Ubiquitin [cytoplasm] + YLR450W_M9_misf_G6 [cytoplasm] | several | - | - | -
YLR450W_ERAD7A_sec_Dsk2p_Rad23p_Png1p_Uba1p_complex: YLR450W M9 ERAD sec Dsk2p Rad23p Png1p Uba1p complex | YLR450W_M9_misf_G6 [cytoplasm] -> 4 N-acetyl-alpha-D-glucosamine 1-phosphate [cytoplasm] + 14 D-mannose [endoplasmic reticulum] + YLR450W_misfolding [cytoplasm] | several | - | - | -
YLR450W_COPII_ERGL_sec_Sec13p_Sec31p_Sec16p_Sed4p_Sec5p_Sec17p_complex: YLR450W_M8_COPII_common_ERGLA_Sec12p_Sar1p_Sec23p_Sec24p_Erv29p COPII formation | YLR450W_M8_COP_coated [endoplasmic reticulum] -> YLR450W_M8_COP_coated [cytoplasm] | several | - | - | -
YLR450W_COPII_ERGL_sec_Ypt1p_Uso1p_bug1p_Bet3p_Bet5p_Trs20p_Trs23p_Trs31p_Trs33p_complex: YLR450W_M8_COPII_common_ERGLA_Ypt1p_Uso1p_bug1p_Bet3p_Bet5p_Trs20p_Trs23p_Trs31p_Trs33p COPII fusion | H2O [cytoplasm] + GTP [cytoplasm] + YLR450W_M8_COP_coated [cytoplasm] -> H+ [cytoplasm] + phosphate [cytoplasm] + GDP [cytoplasm] + YLR450W_M8 [Golgi] | several | - | - | -
YLR450W_GLER_COPI_formation_sec_Arf1p_Gea1p_Gea2p_Rer1p_Erd2p_Cop1p_Sec26p_Sec27p_Sec21p_Ret2p_Sec28p_Ret3p_complex: YLR450W M8 GNG G4 mature GLER COPI formation Arf1p Gea1p Gea2p Rer1p Erd2p Cop1p Sec26p Sec27p Sec21p Ret2p Sec28p Ret3p | 2 H2O [cytoplasm] + 2 GTP [cytoplasm] + YLR450W_M8_GNG_G4_mature [Golgi] -> 2 H+ [cytoplasm] + 2 phosphate [cytoplasm] + 2 GDP [cytoplasm] + YLR450W_M8_GNG_G4_mature_COPI_G1 [cytoplasm] | several | - | - | -
YLR450W_GLER_COPI_uncoating_and_fission_sec_Rer1p_Ret2p_Cop1p_Sec27p_Sec21p_Bet1p_complex: YLR450W M8 GNG G4 mature GLER COPI uncoating and fission Rer1p Ret2p Cop1p Sec27p Sec21p Bet1p | YLR450W_M8_GNG_G4_mature_COPI_G1 [cytoplasm] -> YLR450W_mature [endoplasmic reticulum] | several | - | - | -
YLR450W_GLER3_Final_demand: YLR450W_M8_GNG_G4_mature_GLER3_final demand | YLR450W_mature [endoplasmic reticulum] -> YLR450W_folding [endoplasmic reticulum membrane] | several | - | - | -
r_0558_1_complex_formation | YLR450W_folding [endoplasmic reticulum membrane] -> r_0558_1_complex [cytoplasm] | several | - | - | -
YML004C_importing_n: Importing YML004C into n | YML004C_peptide [cytoplasm] -> YML004C_peptide [nucleus] | several | - | - | -
YML004C_subunit_export_n: export YML004C subunit from n | YML004C_subunit [nucleus] -> YML004C_subunit [cytoplasm] | several | - | - | -
YML008C_importing_m: Importing YML008C into m | YML008C_peptide [cytoplasm] -> YML008C_peptide [mitochondrion] | several | - | - | -
YML008C_subunit_export_m: export YML008C subunit from m | YML008C_subunit [mitochondrion] -> YML008C_subunit [cytoplasm] | several | - | - | -
YML042W_importing_m: Importing YML042W into m | YML042W_peptide [cytoplasm] -> YML042W_peptide [mitochondrion] | several | - | - | -
YML042W_subunit_export_m: export YML042W subunit from m | YML042W_subunit [mitochondrion] -> YML042W_subunit [cytoplasm] | several | - | - | -
YML054C_importing_m: Importing YML054C into m | YML054C_peptide [cytoplasm] -> YML054C_peptide [mitochondrion] | several | - | - | -
YML054C_subunit_export_m: export YML054C subunit from m | YML054C_subunit [mitochondrion] -> YML054C_subunit [cytoplasm] | several | - | - | -
YML059C_Post_translation_PSTA_sec_BIP_NEFS_complex | 42 H2O [cytoplasm] + 42 ATP [cytoplasm] + YML059C_translocate_3 [cytoplasm] -> 42 H+ [cytoplasm] + 42 phosphate [cytoplasm] + 42 ADP [cytoplasm] + YML059C [endoplasmic reticulum] | several | - | - | -
YML059C_ERADM_sec_Sbh1p_Sss1p_Ssh1p_Cdc48p_Ubx2p_Ufd1p_Npl4p_complex | 8 Ubiquitin_for_Transfer [cytoplasm] + YML059C_misf_G5 [endoplasmic reticulum] -> 8 Ubiquitin [cytoplasm] + YML059C_misf_G6 [cytoplasm] | several | - | - | -
YML059C_COPII_ERGL_sec_Sec13p_Sec31p_Sec16p_Sed4p_Sec5p_Sec17p_complex: YML059C_COPII_common_ERGLA_Sec12p_Sar1p_Sec23p_Sec24p_Erv29p COPII formation | YML059C_COP_coated [endoplasmic reticulum] -> YML059C_COP_coated [cytoplasm] | several | - | - | -
YML059C_COPII_ERGL_sec_Ypt1p_Uso1p_bug1p_Bet3p_Bet5p_Trs20p_Trs23p_Trs31p_Trs33p_complex: YML059C_COPII_common_ERGLA_Ypt1p_Uso1p_bug1p_Bet3p_Bet5p_Trs20p_Trs23p_Trs31p_Trs33p COPII fusion | H2O [cytoplasm] + GTP [cytoplasm] + YML059C_COP_coated [cytoplasm] -> H+ [cytoplasm] + phosphate [cytoplasm] + GDP [cytoplasm] + YML059C [Golgi] | several | - | - | -
YML059C_GLER_COPI_formation_sec_Arf1p_Gea1p_Gea2p_Rer1p_Erd2p_Cop1p_Sec26p_Sec27p_Sec21p_Ret2p_Sec28p_Ret3p_complex: YML059C mature GLER COPI formation Arf1p Gea1p Gea2p Rer1p Erd2p Cop1p Sec26p Sec27p Sec21p Ret2p Sec28p Ret3p | 2 H2O [cytoplasm] + 2 GTP [cytoplasm] + YML059C_mature [Golgi] -> 2 H+ [cytoplasm] + 2 phosphate [cytoplasm] + 2 GDP [cytoplasm] + YML059C_mature_COPI_G1 [cytoplasm] | several | - | - | -
YML059C_GLER_COPI_uncoating_and_fission_sec_Rer1p_Ret2p_Cop1p_Sec27p_Sec21p_Bet1p_complex: YML059C mature GLER COPI uncoating and fission Rer1p Ret2p Cop1p Sec27p Sec21p Bet1p | YML059C_mature_COPI_G1 [cytoplasm] -> YML059C_mature [endoplasmic reticulum] | several | - | - | -
YML059C_GLER3_Final_demand: YML059C_mature_GLER3_final demand | YML059C_mature [endoplasmic reticulum] -> YML059C_folding [endoplasmic reticulum membrane] | several | - | - | -
r_3022_complex_formation | YML059C_folding [endoplasmic reticulum membrane] -> r_3022_complex [cytoplasm] | several | - | - | -
r_3023_complex_formation | YML059C_folding [endoplasmic reticulum membrane] -> r_3023_complex [cytoplasm] | several | - | - | -
r_3024_complex_formation | YML059C_folding [endoplasmic reticulum membrane] -> r_3024_complex [cytoplasm] | several | - | - | -
r_3025_complex_formation | YML059C_folding [endoplasmic reticulum membrane] -> r_3025_complex [cytoplasm] | several | - | - | -
r_3026_complex_formation | YML059C_folding [endoplasmic reticulum membrane] -> r_3026_complex [cytoplasm] | several | - | - | -
r_3027_complex_formation | YML059C_folding [endoplasmic reticulum membrane] -> r_3027_complex [cytoplasm] | several | - | - | -
r_3028_complex_formation | YML059C_folding [endoplasmic reticulum membrane] -> r_3028_complex [cytoplasm] | several | - | - | -
r_3029_complex_formation | YML059C_folding [endoplasmic reticulum membrane] -> r_3029_complex [cytoplasm] | several | - | - | -
r_3030_complex_formation | YML059C_folding [endoplasmic reticulum membrane] -> r_3030_complex [cytoplasm] | several | - | - | -
r_3031_complex_formation | YML059C_folding [endoplasmic reticulum membrane] -> r_3031_complex [cytoplasm] | several | - | - | -
r_3032_complex_formation | YML059C_folding [endoplasmic reticulum membrane] -> r_3032_complex [cytoplasm] | several | - | - | -
r_3033_complex_formation | YML059C_folding [endoplasmic reticulum membrane] -> r_3033_complex [cytoplasm] | several | - | - | -
YML075C_co_translation_TC_sec_SPC_complex: YML075C Signal peptidase | H2O [cytoplasm] + YML075C_translocate_3 [cytoplasm] -> YML075C [endoplasmic reticulum] + YML075C_sp [endoplasmic reticulum] | several | - | - | -
YML075C_export_sp_to_c: YML075C_export sp to cytosol | YML075C_sp [endoplasmic reticulum] -> YML075C_sp [cytoplasm] | several | - | - | -
YML075C_ERADM_sec_Sbh1p_Sss1p_Ssh1p_Cdc48p_Ubx2p_Ufd1p_Npl4p_complex: YML075C M9 ERADM sec Sbh1p Sss1p Ssh1p Cdc48p Ubx2p Ufd1p Npl4p complex | 8 Ubiquitin_for_Transfer [cytoplasm] + YML075C_M9_misf_G5 [endoplasmic reticulum] -> 8 Ubiquitin [cytoplasm] + YML075C_M9_misf_G6 [cytoplasm] | several | - | - | -